cyanide degradation in an organism or community that the file does not name
Subsystem of MGYG000318321.gff (ParkinsonLab/ChickenGIT_modeling), a genome-scale metabolic model of an organism or community that the file does not name. It holds 3 reactions.

reaction | equation | compartment | EC | gene rule | PMID
rxn02041_c0: Cysteine hydrogen-sulfide-lyase (adding HCN) | HCN + Cysteine <=> H+ + H2S + L-3-Cyanoalanine | cytosol | 4.4.1.9 | - | -
rxn02516_c0: L-cysteine hydrogen-sulfide-lyase (adding HCN) | L-Cysteine + HCN => H+ + H2S + L-3-Cyanoalanine | cytosol | 4.4.1.9 | - | -
rxn15370_c0: Cysteine hydrogen-sulfide-lyase (adding HCN) | HCN + D-Cysteine => H+ + H2S + L-3-Cyanoalanine | cytosol | 4.4.1.9 | - | -